Pathway: Quorum sensing - Lactobacillus helveticus R0052
KEGG pathway lhr02024
Organism: Lactobacillus helveticus R0052 (Prokaryotes > Bacteria > Bacilli > Lactobacillus)
Derived from the reference map by orthology, which does not show that the pathway is active here.
Class: Cellular Processes > Cellular community - prokaryotes

## Interactions and regulation (reference wiring, genes placed by orthology)
Key: -> activation, -| inhibition, => induced expression, =| repressed expression, --- binding, -+- dissociation, ..> indirect effect, -/- lost interaction, ... state change.
R0052_10925 [luxS] is linked to R-THMF (relation type not given)

## Genes
R0052_10925: S-ribosylhomocysteinase [K07173; EC 4.4.1.21]
R0052_03850: Oligopeptide ABC superfamily ATP binding cassette transporter, binding protein [K15580]
R0052_01130: oligopeptide ABC transporter, substrate binding protein [K15580]
R0052_01135: ABC-type oligopeptide transport system, periplasmic component [K15580]
R0052_01145: oligopeptide ABC transporter, permease protein [K15581]
R0052_01150: oligopeptide ABC transporter permease [K15582]
R0052_01155: oligopeptide ABC transporter, ATP-binding protein [K15583]
R0052_01160: ABC-type oligopeptide transport system, ATPase component [K10823]
R0052_10825: hypothetical protein [K20374]
R0052_04135: oligopeptide ABC trasnporter substrate binding protein [K02035]
R0052_04555: oligopeptide ABC transporter substrate binding protein [K02035]
R0052_04570: oligopeptide ABC transporter substrate binding protein [K02035]
R0052_04545: oligopeptide transport protein [K02033]
R0052_04550: oligopeptide ABC transporter permease [K02034]
R0052_04535: oligopeptide ABC transporter [K02031]
R0052_04540: oligopeptide ABC transporter ATPase [K02032]
R0052_11710: XRE family transcriptional regulator [K20375]
R0052_11950: Preprotein translocase subunit YidC [K03217]
R0052_03475: hypothetical protein [K03217]
secE (R0052_01925): preprotein translocase subunit SecE [K03073]
secG (R0052_02665): preprotein translocase subunit SecG [K03075]
secY (R0052_01715): preprotein translocase subunit SecY [K03076]
R0052_02480: preprotein translocase subunit YajC [K03210]
secA (R0052_08365): preprotein translocase subunit SecA [K03070; EC 7.4.2.8]
R0052_04585: signal recognition particle-docking protein FtsY [K03110]
R0052_04640: signal recognition particle protein [K03106; EC 3.6.5.4]
